One subsystem of KBase model GCF_000007705.1, a genome-scale metabolic model of Chromobacterium violaceum ATCC 12472: 5 reactions and 4 genes.
The model file names no subsystems; reactions are grouped by the subsystem or pathway that their identifiers have in BiGG, VMH, KEGG or MetaCyc, so a group may be only a fragment of its pathway.

1. ATP:4-amino-5-hydroxymethyl-2-methylpyrimidine 5-phosphotransferase, EC 2.7.1.49
   ATP + Toxopyrimidine <-> ADP + H+ + 4-Amino-5-phosphomethyl-2-methylpyrimidine  (cytosol)
   Genes: thiD

2. ATP:4-amino-2-methyl-5-phosphomethylpyrimidine phosphotransferase, EC 2.7.4.7
   ATP + H+ + 4-Amino-5-phosphomethyl-2-methylpyrimidine <-> ADP + 4-Amino-2-methyl-5-diphosphomethylpyrimidine  (cytosol)
   Genes: thiD

3. 2-methyl-4-amino-5-hydroxymethylpyrimidine-diphosphate:4-methyl-5-(2-phosphoethyl)-thiazole 2-methyl-4-aminopyridine-5-methenyltransferase, EC 2.5.1.3
   4-Methyl-5--2-phosphoethyl-thiazole + 4-Amino-2-methyl-5-diphosphomethylpyrimidine <-> PPi + Thiamine phosphate  (cytosol)
   Genes: thiE

4. ATP:thiamin-phosphate phosphotransferase, EC 2.7.4.16
   ATP + H+ + Thiamine phosphate <-> ADP + TPP  (cytosol)
   Genes: thiL

5. 1-Deoxy-D-xylulose-5-phosphate pyruvate-lyase (carboxylating), EC 2.2.1.7
   Pyruvate + H+ + Glyceraldehyde3-phosphate -> CO2 + 1-deoxy-D-xylulose5-phosphate  (cytosol)
   Genes: dxs

Genes: thiE, thiD, dxs, thiL

Subsystem: Thiamine metabolism